One subsystem of GCA_025148125.1 (dienerlab/2026_strain_course), a genome-scale metabolic model of an organism or community that the file does not name: 12 reactions and 2 genes.

- Phosphate + Adenosine <=> Adenine + Ribose 1-phosphate in the cytosol. Adenosine:phosphate alpha-D-ribosyltransferase (EC 2.4.2.1), encoded by CP102267_1_416.
- Phosphate + Deoxyadenosine <=> Adenine + deoxyribose-1-phosphate in the cytosol. Deoxyadenosine:orthophosphate ribosyltransferase (EC 2.4.2.1), encoded by CP102267_1_416.
- Phosphate + Deoxyguanosine <=> Guanine + deoxyribose-1-phosphate in the cytosol. Deoxyguanosine:orthophosphate ribosyltransferase (EC 2.4.2.1), encoded by CP102267_1_416.
- H2O + H+ + Guanine => NH3 + XAN in the cytosol. Guanine aminohydrolase (EC 3.5.4.3), encoded by CP102267_1_438.
- Phosphate + Guanosine <=> Ribose 1-phosphate + Guanine in the cytosol. guanosine:phosphate alpha-D-ribosyltransferase (EC 2.4.2.1), encoded by CP102267_1_416.
- Phosphate + Inosine <=> Ribose 1-phosphate + HYXN in the cytosol. inosine:phosphate alpha-D-ribosyltransferase (EC 2.4.2.1), encoded by CP102267_1_416.
- Phosphate + Deoxyinosine <=> HYXN + deoxyribose-1-phosphate in the cytosol. Deoxyinosine:orthophosphate ribosyltransferase (EC 2.4.2.1), encoded by CP102267_1_416.
- Phosphate + Deoxyuridine <=> Uracil + deoxyribose-1-phosphate in the cytosol. deoxyuridine:orthophosphate 2-deoxy-D-ribosyltransferase (EC 2.4.2.3, 2.4.2.2), encoded by CP102267_1_416.
- Phosphate + Nebularine <=> Ribose 1-phosphate + Purine in the cytosol. purine-nucleoside:phosphate ribosyltransferase (EC 2.4.2.1), encoded by CP102267_1_416.
- Phosphate + N-Ribosylnicotinamide => H+ + Ribose 1-phosphate + Nicotinamide in the cytosol. N-Ribosylnicotinamide:orthophosphate ribosyltransferase (EC 2.4.2.1), encoded by CP102267_1_416.
- Phosphate + Nicotinate D-ribonucleoside => H+ + Ribose 1-phosphate + Niacin in the cytosol. Nicotinate D-ribonucleoside:orthophosphate ribosyltransferase (EC 2.4.2.1), encoded by CP102267_1_416.
- Phosphate + Xanthosine => Ribose 1-phosphate + XAN in the cytosol. Xanthosine:orthophosphate ribosyltransferase (EC 2.4.2.1), encoded by CP102267_1_416.

Subsystem: guanosine nucleotides degradation III